De Novo Triacylglycerol Biosynthesis TG(10:0/19:0/a-17:0) (SMP0031839, PW032738)

Organism: Homo sapiens
Category: Metabolic

Description
A triglyceride (TG, triacylglycerol, TAG, or triacylglyceride) is an ester derived from glycerol and three fatty acids. Triglycerides are the main constituents of body fat in humans and other animals, as well as vegetable fat. They are also present in the blood to enable the bidirectional transference of adipose fat and blood glucose from the liver, and are a major component of human skin oils. (Wikipedia) De novo biosynthesis of triglycerides is also known as the phosphatidic acid pathway, and it is mainly associated with the liver and adipose tissue. All membrane-localized enzymes are coloured dark green in the image. First, dihydroxyacetone phosphate (or glycerone phosphate) from glycolysis is used by the cytosolic enzyme glycerol-3-phosphate dehydrogenase [NAD(+)] to synthesize sn-glycerol 3-phosphate. Second, the mitochondrial outer membrane enzyme glycerol-3-phosphate acyltransferase esterifies an acyl-group to the sn-1 position of sn-glycerol 3-phosphate to form 1-acyl-sn-glycerol 3-phosphate (lysophosphatidic acid or LPA). The next three steps are localized to the endoplasmic reticulum membrane. The enzyme 1-acyl-sn-glycerol-3-phosphate acyltransferase converts LPA into phosphatidic acid (1,2-diacyl-sn-glycerol 3-phosphate) by esterifying an acyl-group to the sn-2 position of the glycerol backbone. Next, magnesium-dependent phosphatidate phosphatase catalyzes the conversion of phosphatidic acid into diacylglycerol. Last, the enzyme diacylglycerol O-acyltransferase synthesizes triacylglycerol from diacylglycerol and a fatty acyl-CoA.

Proteins
Glycerol-3-phosphate acyltransferase 1, mitochondrial (GPAM, Q9HCL2); Glycerol-3-phosphate dehydrogenase [NAD(+)], cytoplasmic (GPD1, P21695); 1-acyl-sn-glycerol-3-phosphate acyltransferase alpha (AGPAT1, Q99943); Diacylglycerol O-acyltransferase 1 (DGAT1, O75907); Phosphatidate phosphatase LPIN1 (LPIN1, Q14693)

Metabolites
Anteisoheptadecanoyl-CoA; Coenzyme A; DG(10:0/19:0/0:0); Decanoyl-CoA; Dihydroxyacetone phosphate; Glycerol 3-phosphate; Hydrogen Ion; LPA(10:0/0:0); NAD; NADH; Nonadecanoyl-CoA; PA(10:0/19:0); Phosphate; TG(10:0/19:0/a-17:0); Water

Reactions and transport
1. NADH + Dihydroxyacetone phosphate + Hydrogen Ion => NAD + Glycerol 3-phosphate; catalyst: Glycerol-3-phosphate dehydrogenase [NAD(+)], cytoplasmic (GPD1)
2. Decanoyl-CoA + Glycerol 3-phosphate => Coenzyme A + LPA(10:0/0:0); catalyst: Glycerol-3-phosphate acyltransferase 1, mitochondrial (GPAM)
3. Nonadecanoyl-CoA + LPA(10:0/0:0) => Coenzyme A + PA(10:0/19:0); catalyst: 1-acyl-sn-glycerol-3-phosphate acyltransferase alpha (AGPAT1)
4. Water + PA(10:0/19:0) => Phosphate + DG(10:0/19:0/0:0); catalyst: Phosphatidate phosphatase LPIN1 (LPIN1)
5. Anteisoheptadecanoyl-CoA + DG(10:0/19:0/0:0) => Coenzyme A + TG(10:0/19:0/a-17:0); catalyst: Diacylglycerol O-acyltransferase 1 (DGAT1)

Linked pathways
Glycolysis via Dihydroxyacetone phosphate

References
PMID 18238778, PMID 21873652, PMID 16214399, PMID 8944226, PMID 24549054, PMID 7772607, PMID 14702039, PMID 17974005